filtered-Reactions.tbl (DriesClose/Validation-PaRMMoSaHN): inosine 5'-phosphate degradation
Organism: an organism or community that the file does not name
28 reactions and 5 genes.

1. Adenosine 5'-monophosphate phosphohydrolase (rxn00132_c0), EC 3.1.3.5
   H2O + AMP → Phosphate + Adenosine  (cytosol)
   Genes: MAHDIM_06510 or MAHDIM_08245
   KEGG R00183; MetaNetX MNXR102037

2. Adenosine:phosphate alpha-D-ribosyltransferase (rxn01138_c0), EC 2.4.2.1
   Phosphate + Adenosine ⇌ Adenine + Ribose 1-phosphate  (cytosol)
   Genes: MAHDIM_05750
   KEGG R01561; MetaNetX MNXR103343

3. Deoxyadenosine:orthophosphate ribosyltransferase (rxn01859_c0), EC 2.4.2.1
   Phosphate + Deoxyadenosine ⇌ Adenine + deoxyribose-1-phosphate  (cytosol)
   Genes: MAHDIM_05750
   KEGG R02557; MetaNetX MNXR103344

4. Deoxyguanosine:orthophosphate ribosyltransferase (rxn01446_c0), EC 2.4.2.2, 2.4.2.4
   Phosphate + Deoxyguanosine ⇌ Guanine + deoxyribose-1-phosphate  (cytosol)
   Genes: MAHDIM_05750 or MAHDIM_07850
   KEGG R01969; MetaNetX MNXR103346

5. guanosine:phosphate alpha-D-ribosyltransferase (rxn01548_c0), EC 2.4.2.1
   Phosphate + Guanosine ⇌ Ribose 1-phosphate + Guanine  (cytosol)
   Genes: MAHDIM_05750
   KEGG R02147; MetaNetX MNXR103345

6. inosine:phosphate alpha-D-ribosyltransferase (rxn01358_c0), EC 2.4.2.1
   Phosphate + Inosine ⇌ Ribose 1-phosphate + HYXN  (cytosol)
   Genes: MAHDIM_05750
   KEGG R01863; MetaNetX MNXR103347

7. Deoxyinosine:orthophosphate ribosyltransferase (rxn01985_c0), EC 2.4.2.2, 2.4.2.4
   Phosphate + Deoxyinosine ⇌ HYXN + deoxyribose-1-phosphate  (cytosol)
   Genes: MAHDIM_05750 or MAHDIM_07850
   KEGG R02748; MetaNetX MNXR103348

8. deoxyuridine:orthophosphate 2-deoxy-D-ribosyltransferase (rxn01799_c0), EC 2.4.2.2, 2.4.2.4
   Phosphate + Deoxyuridine ⇌ Uracil + deoxyribose-1-phosphate  (cytosol)
   Genes: MAHDIM_05750 or MAHDIM_07850
   KEGG R02484; MetaNetX MNXR97818

9. purine-nucleoside:phosphate ribosyltransferase (rxn01684_c0), EC 2.4.2.1
   Phosphate + Nebularine ⇌ Ribose 1-phosphate + Purine  (cytosol)
   Genes: MAHDIM_05750
   KEGG R08368; MetaNetX MNXR103350

10. Cytidine-5'-monophosphate phosphohydrolase (rxn00363_c0), EC 3.1.3.5
   H2O + CMP → Phosphate + Cytidine  (cytosol)
   Genes: MAHDIM_06510 or MAHDIM_08245
   KEGG R00511; MetaNetX MNXR102034

11. Uridine 5'-monophosphate phosphohydrolase (rxn00708_c0), EC 3.1.3.5
   H2O + UMP → Phosphate + Uridine  (cytosol)
   Genes: MAHDIM_06510 or MAHDIM_08245
   KEGG R00963; MetaNetX MNXR102032

12. Inosine 5'-monophosphate phosphohydrolase (rxn00831_c0), EC 3.1.3.5
   H2O + IMP → Phosphate + Inosine  (cytosol)
   Genes: MAHDIM_06510 or MAHDIM_08245
   KEGG R01126; MetaNetX MNXR102030

13. IMP:NAD+ oxidoreductase (rxn00834_c0), EC 1.1.1.205, 1.2.1.14
   H2O + NAD + IMP ⇌ H+ + NADH + XMP  (cytosol)
   Genes: MAHDIM_01735
   KEGG R01130; MetaNetX MNXR100830

14. Xanthosine 5'-phosphate phosphohydrolase (rxn01961_c0), EC 3.1.3.5
   H2O + XMP → Phosphate + Xanthosine  (cytosol)
   Genes: MAHDIM_06510 or MAHDIM_08245
   KEGG R02719; MetaNetX MNXR102029

15. Xanthosine:orthophosphate ribosyltransferase (rxn01649_c0), EC 2.4.2.1
   Phosphate + Xanthosine → Ribose 1-phosphate + XAN  (cytosol)
   Genes: MAHDIM_05750
   KEGG R02297; MetaNetX MNXR103349

16. Guanosine 5'-monophosphate phosphohydrolase (rxn00913_c0), EC 3.1.3.5
   H2O + GMP → Phosphate + Guanosine  (cytosol)
   Genes: MAHDIM_06510 or MAHDIM_08245
   KEGG R01227; MetaNetX MNXR100381

17. Thymidylate 5'-phosphohydrolase (rxn01145_c0), EC 3.1.3.5
   H2O + dTMP → Phosphate + Thymidine  (cytosol)
   Genes: MAHDIM_06510 or MAHDIM_08245
   KEGG R01569; MetaNetX MNXR102035

18. 2'-Deoxycytidine 5'-monophosphate phosphohydrolase (rxn01218_c0), EC 3.1.3.5
   H2O + dCMP → Phosphate + Deoxycytidine  (cytosol)
   Genes: MAHDIM_06510 or MAHDIM_08245
   KEGG R01664; MetaNetX MNXR102033

19. 2'-Deoxyguanosine 5'-monophosphate phosphohydrolase (rxn01445_c0), EC 3.1.3.5
   H2O + dGMP → Phosphate + Deoxyguanosine  (cytosol)
   Genes: MAHDIM_06510 or MAHDIM_08245
   KEGG R01968; MetaNetX MNXR102038

20. 2'-Deoxyadenosine 5'-monophosphate phosphohydrolase (rxn01507_c0), EC 3.1.3.5
   H2O + dAMP → Phosphate + Deoxyadenosine  (cytosol)
   Genes: MAHDIM_06510 or MAHDIM_08245
   KEGG R02088; MetaNetX MNXR102036

21. 2'-Deoxyuridine 5'-monophosphate phosphohydrolase (rxn01521_c0), EC 3.1.3.5
   H2O + dUMP → Phosphate + Deoxyuridine  (cytosol)
   Genes: MAHDIM_06510 or MAHDIM_08245
   KEGG R02102; MetaNetX MNXR102028

22. Nicotinamide ribonucleotide phosphohydrolase (rxn01670_c0), EC 3.1.3.5
   H2O + Nicotinamide ribonucleotide → Phosphate + N-Ribosylnicotinamide  (cytosol)
   Genes: MAHDIM_06510 or MAHDIM_08245
   KEGG R02323; MetaNetX MNXR101970

23. N-Ribosylnicotinamide:orthophosphate ribosyltransferase (rxn01646_c0), EC 2.4.2.1
   Phosphate + N-Ribosylnicotinamide → H+ + Ribose 1-phosphate + Nicotinamide  (cytosol)
   Genes: MAHDIM_05750
   KEGG R02294; MetaNetX MNXR103048

24. Nicotinate D-ribonucleotide phosphohydrolase (rxn02400_c0), EC 3.1.3.5
   H2O + Nicotinate ribonucleotide → Phosphate + Nicotinate D-ribonucleoside  (cytosol)
   Genes: MAHDIM_06510 or MAHDIM_08245
   KEGG R03346; MetaNetX MNXR102027

25. Nicotinate D-ribonucleoside:orthophosphate ribosyltransferase (rxn01647_c0), EC 2.4.2.1
   Phosphate + Nicotinate D-ribonucleoside → H+ + Ribose 1-phosphate + Niacin  (cytosol)
   Genes: MAHDIM_05750
   KEGG R02295; MetaNetX MNXR102011

26. 5'-ribonucleotide phosphohydrolase (rxn05050_c0), EC 3.1.3.5
   H2O + 5'-Ribonucleotide → Phosphate + H+ + Ribonucleoside  (cytosol)
   Genes: MAHDIM_06510 or MAHDIM_08245
   KEGG R07297; MetaNetX MNXR110972

27. 5'-nucleotidase (dIMP) (rxn09010_c0), EC 3.1.3.5
   H2O + dIMP → Phosphate + Deoxyinosine  (cytosol)
   Genes: MAHDIM_06510 or MAHDIM_08245

28. 6-thioinosine 5'-monophosphate:NAD+ oxidoreductase (rxn11768_c0), EC 1.1.1.205, 1.2.1.14
   H2O + NAD + 6-Thioinosine 5'-monophosphate ⇌ H+ + NADH + 6-Thioxanthine 5'-monophosphate  (cytosol)
   Genes: MAHDIM_01735
   KEGG R08240; MetaNetX MNXR95106